beta-Alanine Metabolism (SMP0437071, PW452475)

Organism: Bacteroides cellulosilyticus DSM 14838
Category: Metabolite Pathway / Metabolic
Propagated by homology from SMP0000915

Summary:
Beta-Alanine metabolism starts as a product of aspartate metabolism. Aspartate is decarboxylated by aspartate 1-decarboxylase, releasing carbon dioxide and beta-alanine. Beta-Alanine is then metabolized through a pantothenate synthease resulting in pantothenic acid. Pantothenic acid then undergoes phosphorylation through an ATP-driven pantothenate kinase, resulting in D-4-phosphopantothenate. Pantothenate, vitamin B5, is a precursor for synthesis of 4'-phosphopantetheine moiety of coenzyme A and acyl carrier protein. Plants and microorganisms can synthesize pantothenate de novo, but animals must obtain it from diet. Enzymes of beta-alanine metabolism are targets for anti-microbial drugs.